A KEGG organism pathway
Organism: Bacillus spizizenii TU-B-10 (Prokaryotes > Bacteria > Bacilli > Bacillus)
Genes are placed on KEGG's reference pathway by orthology. The organism may not use every step.

[Interactions and regulation (reference wiring, genes placed by orthology)]
- GYO_0398 [oxa] inhibits beta-Lactam antibiotics.
- beta-Lactam antibiotics inhibits GYO_2458 [mrcA], GYO_1306 [pbp2A] and GYO_3818 [abcA].
- beta-Lactam antibiotics indirectly activates oppA group (oppA, oppB, oppC, oppD, oppF).
- oppA group indirectly activates GYO_0358 [nagZ].
- GYO_2268 [penP] inhibits beta-Lactam antibiotics.

[Genes]
- GYO_0358: glycosyl hydrolase family 3 N domain protein [K01207; EC 3.2.1.52]
- oppA (GYO_1447): oligopeptide-binding protein OppA [K15580]
- oppB (GYO_1448): oligopeptide transport system permease protein OppB [K15581]
- oppC (GYO_1449): oligopeptide transport system permease protein OppC [K15582]
- oppD (GYO_1450): oligopeptide transport ATP-binding protein OppD [K15583]
- oppF (GYO_1451): oligopeptide transport ATP-binding protein OppF [K10823]
- GYO_2268: beta-lactamase [K17836; EC 3.5.2.6]
- GYO_3818: multidrug resistance ABC transporter ATP-binding and permease protein [K18104; EC 7.6.2.2]
- GYO_2458: penicillin-binding protein, 1A family, putative [K05366; EC 2.4.99.28, 3.4.16.4]
- GYO_1306: penicillin-binding protein, 1A family [K12555; EC 2.4.99.28, 3.4.16.4]
- GYO_0398: beta-lactamase [K17838; EC 3.5.2.6]
- [EC:3.5.2.6]

Name of this pathway: beta-Lactam resistance - Bacillus spizizenii TU-B-10
KEGG pathway bst01501
Class: Human Diseases > Drug resistance: antimicrobial
